# Pentose phosphate pathway - Chlamydia muridarum Nigg 2 MCR
KEGG pathway cmn00030
Organism: Chlamydia muridarum Nigg 2 MCR (Prokaryotes > Bacteria > Chlamydiota > Chlamydia)
Derived from the reference map by orthology, which does not show that the pathway is active here.
Class: Metabolism > Carbohydrate metabolism

Pentose phosphate pathway (Pentose phosphate cycle) (module M00004, complete in this genome):
(1) beta-D-Glucose 6-phosphate => D-Glucono-1,5-lactone 6-phosphate. beta-D-Glucose 6-phosphate + NADP+ <=> D-Glucono-1,5-lactone 6-phosphate + NADPH + H+ (R02736, EC 1.1.1.363, 1.1.1.49). Catalysed by glucose-6-phosphate 1-dehydrogenase: BB17_02435. Alternatively: beta-D-Glucose 6-phosphate + NAD+ <=> D-Glucono-1,5-lactone 6-phosphate + NADH + H+ (R10907, EC 1.1.1.363). Catalysed by glucose-6-phosphate 1-dehydrogenase: BB17_02435.
(2) D-Glucono-1,5-lactone 6-phosphate => 6-Phospho-D-gluconate. D-Glucono-1,5-lactone 6-phosphate + H2O <=> 6-Phospho-D-gluconate (R02035, EC 3.1.1.31). Catalysed by 6-phosphogluconolactonase: BB17_02440.
(3) 6-Phospho-D-gluconate => D-Ribulose 5-phosphate. 6-Phospho-D-gluconate + NADP+ <=> D-Ribulose 5-phosphate + CO2 + NADPH + H+ (R01528, EC 1.1.1.44). Catalysed by 6-phosphogluconate dehydrogenase: BB17_01790. Alternatively: 6-Phospho-D-gluconate + NAD+ <=> D-Ribulose 5-phosphate + CO2 + NADH + H+ (R10221, EC 1.1.1.343). Catalysed by 6-phosphogluconate dehydrogenase: BB17_01790.
(4) D-Ribulose 5-phosphate <=> D-Xylulose 5-phosphate (R01529, EC 5.1.3.1). Catalysed by ribulose-phosphate 3-epimerase: BB17_02095.
(5) From the product of step 3: D-Ribulose 5-phosphate <=> D-Ribose 5-phosphate. D-Ribose 5-phosphate <=> D-Ribulose 5-phosphate (R01056, EC 5.3.1.6). Catalysed by ribose 5-phosphate isomerase A: BB17_02600.
(6) D-Ribose 5-phosphate + D-Xylulose 5-phosphate <=> Sedoheptulose 7-phosphate + D-Glyceraldehyde 3-phosphate. Sedoheptulose 7-phosphate + D-Glyceraldehyde 3-phosphate <=> D-Ribose 5-phosphate + D-Xylulose 5-phosphate (R01641, EC 2.2.1.1). Catalysed by transketolase: BB17_00720.
(7) Sedoheptulose 7-phosphate + D-Glyceraldehyde 3-phosphate <=> D-Erythrose 4-phosphate + D-Fructose 6-phosphate (R08575, EC 2.2.1.2). Catalysed by transaldolase: BB17_03135.
(8) D-Erythrose 4-phosphate + D-Xylulose 5-phosphate <=> D-Fructose 6-phosphate + D-Glyceraldehyde 3-phosphate. D-Fructose 6-phosphate + D-Glyceraldehyde 3-phosphate <=> D-Erythrose 4-phosphate + D-Xylulose 5-phosphate (R01067, EC 2.2.1.1). Catalysed by transketolase: BB17_00720.
(9) D-Fructose 6-phosphate <=> alpha-D-Glucose 6-phosphate. alpha-D-Glucose 6-phosphate <=> D-Fructose 6-phosphate (R13199, EC 5.3.1.9). Catalysed by glucose-6-phosphate isomerase: BB17_03505.
(10) alpha-D-Glucose 6-phosphate <=> beta-D-Glucose 6-phosphate (R02739, EC 5.3.1.9). Catalysed by glucose-6-phosphate isomerase: BB17_03505.

Further reactions:
D-Fructose 6-phosphate => D-Fructose 1,6-bisphosphate. ATP + D-Fructose 6-phosphate <=> ADP + D-Fructose 1,6-bisphosphate (R00756, EC 2.7.1.11). Catalysed by 6-phosphofructokinase 1: BB17_02545.
D-Fructose 1,6-bisphosphate <=> D-Glyceraldehyde 3-phosphate. D-Fructose 1,6-bisphosphate <=> Glycerone phosphate + D-Glyceraldehyde 3-phosphate (R01068, EC 4.1.2.13). Catalysed by fructose-bisphosphate aldolase, class I: BB17_02615.
D-Fructose 6-phosphate <=> D-Fructose 1,6-bisphosphate. Diphosphate + D-Fructose 6-phosphate <=> Orthophosphate + D-Fructose 1,6-bisphosphate (R00764, EC 2.7.1.90). Catalysed by diphosphate-dependent phosphofructokinase: BB17_02555.
alpha-D-Glucose 6-phosphate <=> beta-D-Fructose 6-phosphate (R02740, EC 5.3.1.9). Catalysed by glucose-6-phosphate isomerase: BB17_03505.

Modules complete in this genome:
Pentose phosphate pathway (Pentose phosphate cycle) (M00004)
Pentose phosphate pathway, oxidative phase, glucose-6P => ribulose-5P (M00006)
Pentose phosphate pathway, non-oxidative phase, fructose-6P => ribose-5P (M00007)
